S18_minglc_871_04-11-2021 (andreas-wagner-uzh/community-assembly-2022): Benzoate degradation
Organism: an organism or community that the file does not name
11 reactions.
The model file names no subsystems; reactions are grouped by the subsystem or pathway that their identifiers have in BiGG, VMH, KEGG or MetaCyc, so a group may be only a fragment of its pathway.

1. 4-hydroxybenzoate,NADH:oxygen oxidoreductase (3-hydroxylating)
   NADPH + O2 + H+ + 4hbz → H2O + NADP + Protocatechuate  (cytosol)

2. rxn01190
   NADH + O2 + H+ + Protocatechuate → H2O + NAD + CO2 + Hydroxyquinol  (cytosol)

3. 2-Hydroxy-2-hydropyrone-4,6-dicarboxylate:NADP+ 6-oxidoreductase
   NADP + 2-Hydroxy-2-hydropyrone-4,6-dicarboxylate → NADPH + H+ + 2-Pyrone-4,6-dicarboxylate  (cytosol)

4. cis-1,2-dihydroxycyclohexa-3,5-diene-1-carboxylate:NAD+
   NAD + cis-1,2-dihydroxybenzoate → NADH + CO2 + H+ + Catechol  (cytosol)

5. 4-hydroxybenzoate,NADPH:oxygen oxidoreductase (1-hydroxylating,
   NADPH + O2 + H+ + 4hbz → H2O + NADP + CO2 + Quinol  (cytosol)

6. 2-hydroxymuconic semi-aldehyde
   H2O + 2-Hydroxymuconic semialdehyde → for + op4en  (cytosol)

7. 4-hydroxybenzoate,NAD(P)H:oxygen oxidoreductase (3-hydroxylating)
   NADH + O2 + H+ + 4hbz → H2O + NAD + Protocatechuate  (cytosol)

8. 3-oxoadipate:NADP+ oxidoreductase
   NADPH + H+ + Maleylacetate → NADP + 3-Oxoadipate  (cytosol)

9. Succinyl-CoA:3-oxoadipate CoA-transferase
   Succinyl-CoA + 3-Oxoadipate → Succinate + oxadpcoa  (cytosol)

10. (S)-5-oxo-2,5-dihydrofuran-2-acetate delta3-delat2-isomerase
   (+)-Muconolactone ⇌ 3-oxoadipate-enol-lactone  (cytosol)

11. rxn07630
   4-Oxalomesaconate ⇌ 4-Carboxy-2-hydroxyhexa-2,4-dienedioate  (cytosol)